Organism: Mus musculus
Category: Metabolite Pathway / Metabolic
Propagated by homology from SMP0021620

Summary
A triglyceride (TG, triacylglycerol, TAG, or triacylglyceride) is an ester derived from glycerol and three fatty acids. Triglycerides are the main constituents of body fat in humans and other animals, as well as vegetable fat. They are also present in the blood to enable the bidirectional transference of adipose fat and blood glucose from the liver, and are a major component of human skin oils (Wikipedia). De novo biosynthesis of triglycerides is also known as the phosphatidic acid pathway, and it is mainly associated with the liver and adipose tissue. All membrane-localized enzymes are coloured dark green in the image. First, dihydroxyacetone phosphate (or glycerone phosphate) from glycolysis is used by the cytosolic enzyme glycerol-3-phosphate dehydrogenase [NAD(+)] to synthesize sn-glycerol 3-phosphate. Second, the mitochondrial outer membrane enzyme glycerol-3-phosphate acyltransferase esterifies an acyl-group to the sn-1 position of sn-glycerol 3-phosphate to form 1-acyl-sn-glycerol 3-phosphate (lysophosphatidic acid or LPA). The next three steps are localized to the endoplasmic reticulum membrane. The enzyme 1-acyl-sn-glycerol-3-phosphate acyltransferase converts LPA into phosphatidic acid (1,2-diacyl-sn-glycerol 3-phosphate) by esterifying an acyl-group to the sn-2 position of the glycerol backbone. Next, magnesium-dependent phosphatidate phosphatase catalyzes the conversion of phosphatidic acid into diacylglycerol. Last, the enzyme diacylglycerol O-acyltransferase synthesizes triacylglycerol from diacylglycerol and a fatty acyl-CoA.

Reactions
1. NADH + Dihydroxyacetone phosphate + Hydrogen Ion => NAD + Glycerol 3-phosphate; catalyst: Glycerol-3-phosphate dehydrogenase [NAD(+)], cytoplasmic (Gpd1)
2. Palmitoleyl-CoA + Glycerol 3-phosphate => Coenzyme A + LPA(16:1(9Z)/0:0); catalyst: Glycerol-3-phosphate acyltransferase 1, mitochondrial (Gpam)
3. Transport: LPA(16:1(9Z)/0:0) [Mitochondrial Outer Membrane] => LPA(16:1(9Z)/0:0) [Endoplasmic Reticulum Membrane]
4. Eicosapentaenoyl-CoA + LPA(16:1(9Z)/0:0) => Coenzyme A + PA(16:1(9Z)/20:5(5Z,8Z,11Z,14Z,17Z)); catalyst: 1-acyl-sn-glycerol-3-phosphate acyltransferase beta (Agpat2)
5. Water + PA(16:1(9Z)/20:5(5Z,8Z,11Z,14Z,17Z)) => DG(16:1(9Z)/20:5(5Z,8Z,11Z,14Z,17Z)/0:0) + Phosphate; catalyst: Phosphatidate phosphatase LPIN1 (Lpin1)
6. Osbondoyl-CoA + DG(16:1(9Z)/20:5(5Z,8Z,11Z,14Z,17Z)/0:0) => Coenzyme A + TG(16:1(9Z)/20:5(5Z,8Z,11Z,14Z,17Z)/22:5(4Z,7Z,10Z,13Z,16Z)); catalyst: Diacylglycerol O-acyltransferase 1 (Dgat1)

Linked pathways
Glycolysis via Dihydroxyacetone phosphate

Proteins
Diacylglycerol O-acyltransferase 1 (Dgat1, Q9Z2A7); Glycerol-3-phosphate acyltransferase 1, mitochondrial (Gpam, Q61586); Phosphatidate phosphatase LPIN1 (Lpin1, Q91ZP3); 1-acyl-sn-glycerol-3-phosphate acyltransferase beta (Agpat2, Q8K3K7); Glycerol-3-phosphate dehydrogenase [NAD(+)], cytoplasmic (Gpd1, P13707)

Metabolites
Coenzyme A; DG(16:1(9Z)/20:5(5Z,8Z,11Z,14Z,17Z)/0:0); Dihydroxyacetone phosphate; Eicosapentaenoyl-CoA; Glycerol 3-phosphate; Hydrogen Ion; LPA(16:1(9Z)/0:0); NAD; NADH; Osbondoyl-CoA; PA(16:1(9Z)/20:5(5Z,8Z,11Z,14Z,17Z)); Palmitoleyl-CoA; Phosphate; TG(16:1(9Z)/20:5(5Z,8Z,11Z,14Z,17Z)/22:5(4Z,7Z,10Z,13Z,16Z)); Water

References
PMID 8944226, PMID 3027100, PMID 3755721, PMID 3015943, PMID 11792863, PMID 11138012, PMID 16141072

Pathway: De Novo Triacylglycerol Biosynthesis TG(16:1(9Z)/20:5(5Z,8Z,11Z,14Z,17Z)/22:5(4Z,7Z,10Z,13Z,16Z)) (SMP0065747, PW066757)